One subsystem of 17514 (SBRG/Pseudomonas_putida_GEMs), a genome-scale metabolic model of an organism or community that the file does not name: 39 reactions and 52 genes.
The model file names no subsystems; reactions are grouped by the subsystem or pathway that their identifiers have in BiGG, VMH, KEGG or MetaCyc, so a group may be only a fragment of its pathway.

1. acetylornithine deacetylase, EC 3.5.1.16
   N2-Acetyl-L-ornithine + H2O => Acetate + Ornithine  (cytosol)
   Genes: PP_1346 or 12633_05311

2. ornithine carbamoyltransferase irreversible, EC 2.1.3.3
   Carbamoyl phosphate + Ornithine => L-Citrulline + H+ + Phosphate  (cytosol)
   Genes: PP_1079 and PP_1000

3. argininosuccinate synthase, EC 6.3.4.5
   L-Aspartate + ATP + L-Citrulline => AMP + N(omega)-(L-Arginino)succinate + H+ + Diphosphate  (cytosol)
   Genes: PP_1088

4. argininosuccinate lyase, EC 4.3.2.1
   N(omega)-(L-Arginino)succinate <=> L-Arginine + Fumarate  (cytosol)
   Genes: PP_0184 or 12633_00184

5. arginine decarboxylase, EC 4.1.1.19
   L-Arginine + H+ => Agmatine + CO2  (cytosol)
   Genes: PP_0567

6. agmatinase, EC 3.5.3.11
   Agmatine + H2O => Putrescine + Urea  (cytosol)
   Genes: 12633_01734

7. Putrescine Transaminase, EC 2.6.1.29
   2-Oxoglutarate + Putrescine => 4-Aminobutanal + L-Glutamate  (cytosol)
   Genes: PP_5182 or PP_2180

8. Aminobutyraldehyde dehydrogenase, EC 1.2.1.19
   4-Aminobutanal + H2O + NAD+ => 4-Aminobutanoate + 2 H+ + NADH  (cytosol)
   Genes: PP_5278 or 12633_01107

9. 4 aminobutyrate transaminase, EC 2.6.1.19
   4-Aminobutanoate + 2-Oxoglutarate => L-Glutamate + Succinic semialdehyde  (cytosol)
   Genes: PP_0214 or PP_4108

10. N acetylglutamate synthase, EC 2.3.1.1
   Acetyl-CoA + L-Glutamate => N-Acetyl-L-glutamate + CoA + H+  (cytosol)
   Genes: PP_5185 or 12633_05310

11. acetylglutamate kinase, EC 2.7.2.8
   N-Acetyl-L-glutamate + ATP => N-Acetyl-L-glutamyl 5-phosphate + ADP  (cytosol)
   Genes: PP_5289

12. N acetyl g glutamyl phosphate reductase, EC 1.2.1.38
   N-Acetyl-L-glutamate 5-semialdehyde + NADP+ + Phosphate <=> N-Acetyl-L-glutamyl 5-phosphate + H+ + NADPH  (cytosol)
   Genes: PP_3633 or PP_0432

13. acetylornithine transaminase, EC 2.6.1.11
   N2-Acetyl-L-ornithine + 2-Oxoglutarate <=> N-Acetyl-L-glutamate 5-semialdehyde + L-Glutamate  (cytosol)
   Genes: PP_4481 or 31800_03906 or 12633_00407 or 12633_04722

14. glutamate 5 kinase, EC 2.7.2.11
   ATP + L-Glutamate => ADP + L-Glutamate 5-phosphate  (cytosol)
   Genes: PP_0691

15. glutamate 5 semialdehyde dehydrogenase, EC 1.2.1.41
   L-Glutamate 5-phosphate + H+ + NADPH => L-Glutamate 5-semialdehyde + NADP+ + Phosphate  (cytosol)
   Genes: 12633_04930

16. L glutamate 5 semialdehyde dehydratase spontaneous
   L-Glutamate 5-semialdehyde => 1-Pyrroline-5-carboxylate + H2O + H+  (cytosol)
   Genes: PP_s0001

17. 1 pyrroline 5 carboxylate dehydrogenase, EC 1.5.1.12
   1-Pyrroline-5-carboxylate + 2 H2O + NAD+ => L-Glutamate + H+ + NADH  (cytosol)
   Genes: PP_4947

18. 2 keto 4 methylthiobutyrate transamination, EC 2.6.1.5, 2.6.1.57
   2-keto-4-methylthiobutyrate + L-Glutamate => 2-Oxoglutarate + L-Methionine  (cytosol)
   Genes: PP_1972

19. Succinylornithine transaminase, EC 2.6.1.81
   2-Oxoglutarate + N2-Succinyl-L-ornithine => L-Glutamate + N2-Succinyl-L-glutamate 5-semialdehyde  (cytosol)
   Genes: PP_4481

20. Succinylglutamic semialdehyde dehydrogenase, EC 1.2.1.71
   H2O + NAD+ + N2-Succinyl-L-glutamate 5-semialdehyde => 2 H+ + NADH + N2-Succinyl-L-glutamate  (cytosol)
   Genes: PP_4478

21. Succinylglutamate desuccinylase, EC 3.5.1.96
   H2O + N2-Succinyl-L-glutamate => L-Glutamate + Succinate  (cytosol)
   Genes: 12633_04017

22. pyrroline 5 carboxylate reductase, EC 1.5.1.2
   1-Pyrroline-5-carboxylate + 2 H+ + NADPH => NADP+ + L-Proline  (cytosol)
   Genes: 12633_03055 or 12633_05215

23. Proline dehydrogenase, EC 1.5.99.8
   FAD + L-Proline => 1-Pyrroline-5-carboxylate + FADH2 + H+  (cytosol)
   Genes: PP_4947

24. succinate semialdehyde dehydrogenase NAD, EC 1.2.1.24
   H2O + NAD+ + Succinic semialdehyde => 2 H+ + NADH + Succinate  (cytosol)
   Genes: PP_3151

25. succinate semialdehyde dehydrogenase NADP, EC 1.2.1.16
   H2O + NADP+ + Succinic semialdehyde => 2 H+ + NADPH + Succinate  (cytosol)
   Genes: PP_0213 or PP_3151 or 12633_03286

26. L Arginine pyruvate transaminase, EC 2.6.1.84
   L-Arginine + Pyruvate <=> 2-Oxoarginine + L-Alanine  (cytosol)
   Genes: PP_3721

27. Oxoarginine decarboxylase, EC 4.1.1.75
   2-Oxoarginine + H+ => CO2 + 4-Guanidinobutanal  (cytosol)
   Genes: PP_1394 or PP_3723

28. 4 Guanidinobutanoate, EC 1.2.1.54
   4-Guanidinobutanal + H2O + NAD+ => 4 Guanidinobutanoate + 2 H+ + NADH  (cytosol)
   Genes: PP_5278

29. 4 guanidinobutanoate amidinohydrolase, EC 3.5.3.7
   4 Guanidinobutanoate + H2O => 4-Aminobutanoate + Urea  (cytosol)
   Genes: PP_4523

30. Arginine succinyltransferase, EC 2.3.1.109
   L-Arginine + Succinyl-CoA => CoA + H+ + N2-Succinyl-L-arginine  (cytosol)
   Genes: PP_4479 and PP_4480
   MetaNetX MNXR97869

31. Succinylarginine dihydrolase, EC 2.6.1.69
   2 H2O + 2 H+ + N2-Succinyl-L-arginine => CO2 + 2 Ammonium + N2-Succinyl-L-ornithine  (cytosol)
   Genes: PP_4477

32. Arginine deiminase, EC 3.5.3.6
   L-Arginine + H2O => L-Citrulline + Ammonium  (cytosol)
   Genes: 12633_01023 or 12633_03262

33. ornithine carbamoyltransferase catabolic, EC 2.1.3.3
   L-Citrulline + H+ + Phosphate => Carbamoyl phosphate + Ornithine  (cytosol)
   Genes: PP_1000

34. ornithine cyclodeaminase, EC 4.3.1.12
   Ornithine => Ammonium + L-Proline  (cytosol)
   Genes: PP_4431

35. Ornithine Decarboxylase, EC 4.1.1.17
   H+ + Ornithine => CO2 + Putrescine  (cytosol)
   Genes: PP_0864

36. aminopeptidase pro gly, EC 3.4.11.2
   H2O + L-Prolinylglycine => Glycine + L-Proline  (cytosol)
   Genes: PP_0980 or PP_2017

37. arginine decarboxylase, EC 4.1.1.19
   L-Arginine + H+ => Agmatine + CO2  (compartment p)
   Genes: PP_0567

38. carbamoyl phosphate synthase glutamine hydrolysing, EC 6.3.5.5
   2 ATP + L-Glutamine + H2O + Bicarbonate => 2 ADP + Carbamoyl phosphate + L-Glutamate + 2 H+ + Phosphate  (cytosol)
   Genes: PP_4723 and PP_4724

39. 5 methylthioribose 1 phosphate isomerase, EC 5.3.1.23
   5-Methylthio-5-deoxy-D-ribose 1-phosphate <=> 5-Methylthio-5-deoxy-D-ribulose 1-phosphate  (cytosol)
   Genes: PP_1766

Genes: PP_0214, PP_4108, PP_5278, 12633_01107, PP_5289, PP_5185, 12633_05310, PP_1346, 12633_05311, PP_4481, 31800_03906, 12633_00407, 12633_04722, 12633_01734, PP_3633, PP_0432, PP_0980, PP_2017, PP_0567, PP_0184, 12633_00184, PP_1088, PP_3721, PP_4479, PP_4480, PP_4723, PP_4724, PP_s0001, 12633_04930, PP_0691, PP_4523, PP_1766, PP_1394, PP_3723, PP_1000, PP_1079, PP_4431, PP_0864, PP_4947, 12633_03055, 12633_05215, PP_5182, PP_2180, PP_4477, 12633_04017, PP_4478, PP_3151, PP_0213, 12633_03286, PP_1972, 12633_01023, 12633_03262

Subsystem: Arginine and proline metabolism